Carbon fixation pathways in prokaryotes - Nocardioides sp. Arc9.136
KEGG pathway nocr00720
Organism: Nocardioides sp. Arc9.136 (Prokaryotes > Bacteria > Actinomycetota > Nocardioides)
Derived from the reference map by orthology, which does not show that the pathway is active here.
Only part of this genome's gene assignments is listed here.
Class: Metabolism > Energy metabolism

[Reactions]
(S)-Methylmalonyl-CoA => (R)-Methylmalonyl-CoA. (R)-Methylmalonyl-CoA <=> (S)-Methylmalonyl-CoA (R02765, EC 5.1.99.1). Catalysed by methylmalonyl-CoA/ethylmalonyl-CoA epimerase: mce (OSR43_14820).
(R)-Methylmalonyl-CoA <=> Succinyl-CoA (R00833, EC 5.4.99.2). Catalysed by methylmalonyl-CoA mutase: scpA (OSR43_17045), OSR43_17050.
L-Malyl-CoA <=> Acetyl-CoA + Glyoxylate (R00473, EC 4.1.3.24). Catalysed by malyl-CoA/(S)-citramalyl-CoA lyase: OSR43_19690.
Propanoyl-CoA => L-erythro-3-Methylmalyl-CoA. Propanoyl-CoA + Glyoxylate <=> L-erythro-3-Methylmalyl-CoA (R00934, EC 4.1.3.24). Catalysed by malyl-CoA/(S)-citramalyl-CoA lyase: OSR43_19690.
(3S)-Citramalyl-CoA <=> Acetyl-CoA + Pyruvate (R00237, EC 4.1.3.25). Catalysed by malyl-CoA/(S)-citramalyl-CoA lyase: OSR43_19690.
Acetoacetyl-CoA => Acetyl-CoA. 2 Acetyl-CoA <=> CoA + Acetoacetyl-CoA (R00238, EC 2.3.1.9). Catalysed by acetyl-CoA C-acetyltransferase: OSR43_06375, OSR43_08970, OSR43_09720, OSR43_14815, OSR43_15490, OSR43_20545, OSR43_20765.
Acetyl-CoA => Pyruvate. 2 Reduced ferredoxin + Acetyl-CoA + CO2 + 2 H+ <=> 2 Oxidized ferredoxin + Pyruvate + CoA (R01196, EC 1.2.7.11). Catalysed by 2-oxoglutarate/2-oxoacid ferredoxin oxidoreductase subunit beta: OSR43_03155.
Pyruvate => Phosphoenolpyruvate. ATP + Pyruvate + H2O <=> AMP + Phosphoenolpyruvate + Orthophosphate (R00199, EC 2.7.9.2). Catalysed by pyruvate, water dikinase: ppsA (OSR43_10305).
Pyruvate => Oxaloacetate. ATP + Pyruvate + HCO3- <=> ADP + Orthophosphate + Oxaloacetate (R00344, EC 6.4.1.1). Catalysed by pyruvate carboxylase: OSR43_16725.
Oxaloacetate => (S)-Malate. (S)-Malate + NAD+ <=> Oxaloacetate + NADH + H+ (R00342, EC 1.1.1.37). Catalysed by malate dehydrogenase: OSR43_17135.
Succinate => Succinyl-CoA. ATP + Succinate + CoA <=> ADP + Orthophosphate + Succinyl-CoA (R00405, EC 6.2.1.5). Catalysed by succinyl-CoA synthetase alpha subunit: sucD (OSR43_17180); succinyl-CoA synthetase beta subunit: sucC (OSR43_17185).
Succinyl-CoA => 2-Oxoglutarate. 2 Reduced ferredoxin + Succinyl-CoA + CO2 + 2 H+ <=> 2 Oxidized ferredoxin + 2-Oxoglutarate + CoA (R01197, EC 1.2.7.11, 1.2.7.3). Catalysed by 2-oxoglutarate/2-oxoacid ferredoxin oxidoreductase subunit beta: OSR43_03155.
Isocitrate => cis-Aconitate. Isocitrate <=> cis-Aconitate + H2O (R01900, EC 4.2.1.3). Catalysed by aconitate hydratase A / 2-methylisocitrate dehydratase: OSR43_08875.
cis-Aconitate => Citrate. Citrate <=> cis-Aconitate + H2O (R01325, EC 4.2.1.3). Catalysed by aconitate hydratase A / 2-methylisocitrate dehydratase: OSR43_08875.
5,10-Methylenetetrahydrofolate => 5-Methyltetrahydrofolate. 5-Methyltetrahydrofolate + NAD+ <=> 5,10-Methylenetetrahydrofolate + NADH + H+ (R07168, EC 1.5.1.54). Catalysed by methylenetetrahydrofolate reductase (NADH): metF (OSR43_08050).
Acetate => Acetyl-CoA. ATP + Acetate + CoA <=> AMP + Diphosphate + Acetyl-CoA (R00235, EC 6.2.1.1). Catalysed by acetyl-CoA synthetase: acs (OSR43_01495), OSR43_02410.
